# Homologous recombination - Lactobacillus delbrueckii subsp. bulgaricus 2038
KEGG pathway ldl03440
Organism: Lactobacillus delbrueckii subsp. bulgaricus 2038 (Prokaryotes > Bacteria > Bacilli > Lactobacillus)
The steps and any description are KEGG's general ones. This genome's genes are matched to them by orthology.
Class: Genetic Information Processing > Replication and repair

Homologous recombination (HR) is essential for the accurate repair of DNA double-strand breaks (DSBs), potentially lethal lesions. HR takes place in the late S-G2 phase of the cell cycle and involves the generation of a single-stranded region of DNA, followed by strand invasion, formation of a Holliday junction, DNA synthesis using the intact strand as a template, branch migration and resolution. It is investigated that RecA/Rad51 family proteins play a central role. The breast cancer susceptibility protein Brca2 and the RecQ helicase BLM (Bloom syndrome mutated) are tumor suppressors that maintain genome integrity, at least in part, through HR.

Genes:
LBU_1120: Single-stranded-DNA-specific exonuclease [K07462; EC 3.1.-.-]
LBU_0008: Single-stranded DNA-binding protein [K03111]
LBU_0004: DNA repair and genetic recombination protein [K03629]
LBU_1068: DNA repair protein recO protein [K03584]
LBU_1394: Recombination protein recR [K06187]
LBU_0503: Protein recA [K03553]
LBU_1297: DNA polymerase I [K02335; EC 2.7.7.7]
LBU_1375: Helicase Holliday junction [K03550]
LBU_1374: Helicase Holliday junction [K03551; EC 5.6.2.4]
LBU_1195: ATP-dependent DNA helicase [K03655; EC 5.6.2.4]
LBU_0651: exodeoxyribonuclease V alpha chain [K03581; EC 3.1.11.5]
LBU_0715: DNA polymerase III alpha-chain [K02337; EC 2.7.7.7]
LBU_1146: DNA polymerase III alpha chain [K03763; EC 2.7.7.7]
LBU_0002: DNA polymerase III, beta chain [K02338; EC 2.7.7.7]
LBU_1396: DNA polymerase III subunit gamma/tau [K02343; EC 2.7.7.7]
LBU_0664: Putative DNA polymerase III, delta subunit [K02340; EC 2.7.7.7]
LBU_1390: DNA polymerase III, delta subunit [K02341; EC 2.7.7.7]
LBU_0542: DNA polymerase III alpha chain [K02342; EC 2.7.7.7]
LBU_0991: DNA polymerase III, epsilon subunit [K02342; EC 2.7.7.7]
LBU_1209: Primosomal replication factor [K04066; EC 5.6.2.4]
